E. coli iJR904 (bioasp/meneco-pp): Threonine and Lysine Metabolism
Organism: an organism or community that the file does not name
9 reactions.
The model file names no subsystems; reactions are grouped by the subsystem or pathway that their identifiers have in BiGG, VMH, KEGG or MetaCyc, so a group may be only a fragment of its pathway.

1. Aspartate-semialdehyde dehydrogenase (ASAD), EC 1.2.1.11
   L-Aspartate 4-semialdehyde + NADP+ + Phosphate <-> H+ + NADPH + 4-Phospho-L-aspartate  (cytosol)

2. Aspartate kinase (ASPK), EC 2.7.2.4
   asp-L + ATP C10H12N5O13P3 <-> ADP C10H12N5O10P2 + 4-Phospho-L-aspartate  (cytosol)

3. Dihydrodipicolinate synthase (DHDPS)
   L-Aspartate 4-semialdehyde + Pyruvate -> 2,3-Dihydrodipicolinate + H+ + 2 H2O  (cytosol)

4. Homoserine kinase (HSK), EC 2.7.1.39
   ATP C10H12N5O13P3 + hom-L -> ADP C10H12N5O10P2 + H+ + O-Phospho-L-homoserine  (cytosol)

5. Threonine synthase (THRS), EC 4.2.3.1
   H2O + O-Phospho-L-homoserine -> thr-L + Phosphate  (cytosol)

6. Lysine decarboxylase (LYSDC), EC 4.1.1.18
   H+ + lys-L -> CO2 + 1,5-Diaminopentane  (cytosol)

7. Succinyl-diaminopimelate desuccinylase (SDPDS), EC 3.5.1.18
   H2O + N-Succinyl-LL-2,6-diaminoheptanedioate -> Succinate + 26dap-LL  (cytosol)

8. Diaminopimelate epimerase (DAPE), EC 5.1.1.7
   26dap-LL <-> Meso-2,6-Diaminoheptanedioate  (cytosol)

9. Succinyldiaminopimelate transaminase (SDPTA), EC 2.6.1.17
   2-Oxoglutarate + N-Succinyl-LL-2,6-diaminoheptanedioate <-> glu-L + N-Succinyl-2-L-amino-6-oxoheptanedioate  (cytosol)